De Novo Triacylglycerol Biosynthesis TG(14:0/22:6(4Z,7Z,10Z,13Z,16Z,19Z)/24:1(15Z)) (SMP0073083, PW074099)

Organism: Bos taurus
Category: Metabolic
Propagated by homology from PW017785

Description:
A triglyceride (TG, triacylglycerol, TAG, or triacylglyceride) is an ester derived from glycerol and three fatty acids. Triglycerides are the main constituents of body fat in humans and other animals, as well as vegetable fat. They are also present in the blood to enable the bidirectional transference of adipose fat and blood glucose from the liver, and are a major component of human skin oils (Wikipedia). De novo biosynthesis of triglycerides is also known as the phosphatidic acid pathway, and it is mainly associated with the liver and adipose tissue. All membrane-localized enzymes are coloured dark green in the image. First, dihydroxyacetone phosphate (or glycerone phosphate) from glycolysis is used by the cytosolic enzyme glycerol-3-phosphate dehydrogenase [NAD(+)] to synthesize sn-glycerol 3-phosphate. Second, the mitochondrial outer membrane enzyme glycerol-3-phosphate acyltransferase esterifies an acyl-group to the sn-1 position of sn-glycerol 3-phosphate to form 1-acyl-sn-glycerol 3-phosphate (lysophosphatidic acid or LPA). The next three steps are localized to the endoplasmic reticulum membrane. The enzyme 1-acyl-sn-glycerol-3-phosphate acyltransferase converts LPA into phosphatidic acid (1,2-diacyl-sn-glycerol 3-phosphate) by esterifying an acyl-group to the sn-2 position of the glycerol backbone. Next, magnesium-dependent phosphatidate phosphatase catalyzes the conversion of phosphatidic acid into diacylglycerol. Last, the enzyme diacylglycerol O-acyltransferase synthesizes triacylglycerol from diacylglycerol and a fatty acyl-CoA.

Proteins:
Glycerol-3-phosphate dehydrogenase [NAD(+)], cytoplasmic (GPD1, Q5EA88); Dihydroxyacetone phosphate acyltransferase (GNPAT, A4IF87); Lipin 1 (LPIN1, E1BPE8); Diacylglycerol O-acyltransferase 1 (DGAT1, Q8MK44); 1-acyl-sn-glycerol-3-phosphate acyltransferase alpha (AGPAT1, Q95JH2)

Metabolites:
Coenzyme A; DG(14:0/22:6(4Z,7Z,10Z,13Z,16Z,19Z)/0:0); Dihydroxyacetone phosphate; Docosahexaenoyl-CoA; Glycerol 3-phosphate; Hydrogen Ion; LPA(14:0/0:0); NAD; NADH; Nervonoyl-CoA; PA(14:0/22:6(4Z,7Z,10Z,13Z,16Z,19Z)); Phosphate; TG(14:0/22:6(4Z,7Z,10Z,13Z,16Z,19Z)/24:1(15Z)); Tetradecanoyl-CoA; Water

Steps:
1. NADH + Dihydroxyacetone phosphate + Hydrogen Ion => NAD + Glycerol 3-phosphate; catalysed by Glycerol-3-phosphate dehydrogenase [NAD(+)], cytoplasmic (GPD1)
2. Tetradecanoyl-CoA + Glycerol 3-phosphate => Coenzyme A + LPA(14:0/0:0); catalysed by Dihydroxyacetone phosphate acyltransferase (GNPAT)
3. Transport: LPA(14:0/0:0) [Mitochondrial Outer Membrane] => LPA(14:0/0:0) [Endoplasmic Reticulum Membrane]
4. Docosahexaenoyl-CoA + LPA(14:0/0:0) => Coenzyme A + PA(14:0/22:6(4Z,7Z,10Z,13Z,16Z,19Z)); catalysed by 1-acyl-sn-glycerol-3-phosphate acyltransferase alpha (AGPAT1)
5. Water + PA(14:0/22:6(4Z,7Z,10Z,13Z,16Z,19Z)) => DG(14:0/22:6(4Z,7Z,10Z,13Z,16Z,19Z)/0:0) + Phosphate; catalysed by Lipin 1 (LPIN1)
6. Nervonoyl-CoA + DG(14:0/22:6(4Z,7Z,10Z,13Z,16Z,19Z)/0:0) => TG(14:0/22:6(4Z,7Z,10Z,13Z,16Z,19Z)/24:1(15Z)) + Coenzyme A; catalysed by Diacylglycerol O-acyltransferase 1 (DGAT1)

Linked pathways:
Glycolysis via Dihydroxyacetone phosphate

References:
PMID 8944226